Nucleotide metabolism - Providencia stuartii BE2467
KEGG pathway psta01232
Organism: Providencia stuartii BE2467 (Prokaryotes > Bacteria > Enterobacteria > Providencia)
The steps and any description are KEGG's general ones. This genome's genes are matched to them by orthology.
Only part of this genome's gene assignments is listed here.
Class: Pathway map

Deoxyribonucleotide biosynthesis, ADP/GDP/CDP/UDP => dATP/dGTP/dCTP/dUTP (module M00053, complete in this genome)
(1) ADP => dADP. dADP + Thioredoxin disulfide + H2O <=> Thioredoxin + ADP (R02017, EC 1.17.4.1). Catalysed by ribonucleoside-diphosphate reductase alpha chain: BGK56_05595, BGK56_18095; ribonucleoside-diphosphate reductase beta chain: BGK56_05600, BGK56_18090.
(2) dADP <=> dATP. ATP + dADP <=> ADP + dATP (R01137, EC 2.7.4.6). Catalysed by nucleoside-diphosphate kinase: BGK56_06310.
(3) New starting compound: GDP => dGDP. dGDP + Thioredoxin disulfide + H2O <=> GDP + Thioredoxin (R02019, EC 1.17.4.1). Catalysed by ribonucleoside-diphosphate reductase alpha chain: BGK56_05595, BGK56_18095; ribonucleoside-diphosphate reductase beta chain: BGK56_05600, BGK56_18090.
(4) dGDP <=> dGTP. ATP + dGDP <=> ADP + dGTP (R01857, EC 2.7.4.6). Catalysed by nucleoside-diphosphate kinase: BGK56_06310.
(5) New starting compound: CDP => dCDP. dCDP + Thioredoxin disulfide + H2O <=> Thioredoxin + CDP (R02024, EC 1.17.4.1). Catalysed by ribonucleoside-diphosphate reductase alpha chain: BGK56_05595, BGK56_18095; ribonucleoside-diphosphate reductase beta chain: BGK56_05600, BGK56_18090.
(6) dCDP <=> dCTP. ATP + dCDP <=> ADP + dCTP (R02326, EC 2.7.4.6). Catalysed by nucleoside-diphosphate kinase: BGK56_06310.
(7) New starting compound: UDP <=> dUDP. dUDP + Thioredoxin disulfide + H2O <=> Thioredoxin + UDP (R02018, EC 1.17.4.1). Catalysed by ribonucleoside-diphosphate reductase alpha chain: BGK56_05595, BGK56_18095; ribonucleoside-diphosphate reductase beta chain: BGK56_05600, BGK56_18090.
(8) dUDP <=> dUTP. ATP + dUDP <=> ADP + dUTP (R02331, EC 2.7.4.6). Catalysed by nucleoside-diphosphate kinase: BGK56_06310.

Pyrimidine deoxyribonucleotide biosynthesis, UDP => dTTP (module M00938, complete in this genome)
(1) UDP <=> dUDP. Reaction R02018 (BGK56_05595, BGK56_18095, BGK56_05600, BGK56_18090), as in step 7 of module M00053.
(2) dUDP <=> dUTP. Reaction R02331 (BGK56_06310), as in step 8 of module M00053.
(3) dUTP => dUMP. dUTP + H2O <=> dUMP + Diphosphate (R02100, EC 3.6.1.23). Catalysed by dUTP diphosphatase: BGK56_13670.
(4) dUMP => dTMP. dUMP + 5,10-Methylenetetrahydrofolate <=> Dihydrofolate + dTMP (R02101, EC 2.1.1.45). Catalysed by thymidylate synthase: BGK56_17300.
(5) dTMP => dTDP. ATP + dTMP <=> ADP + dTDP (R02094, EC 2.7.4.9). Catalysed by dTMP kinase: BGK56_04980.
(6) dTDP <=> dTTP. ATP + dTDP <=> ADP + dTTP (R02093, EC 2.7.4.6). Catalysed by nucleoside-diphosphate kinase: BGK56_06310.

Guanine ribonucleotide biosynthesis, IMP => GDP,GTP (module M00050, complete in this genome)
(1) IMP => Xanthosine 5'-phosphate. IMP + NAD+ + H2O <=> Xanthosine 5'-phosphate + NADH + H+ (R01130, EC 1.1.1.205). Catalysed by IMP dehydrogenase: BGK56_03980.
(2) Xanthosine 5'-phosphate => GMP. ATP + Xanthosine 5'-phosphate + Ammonia <=> AMP + Diphosphate + GMP (R01230, EC 6.3.5.2). Catalysed by GMP synthase (glutamine-hydrolysing): BGK56_03975. Alternatively: ATP + Xanthosine 5'-phosphate + L-Glutamine + H2O <=> AMP + Diphosphate + GMP + L-Glutamate (R01231, EC 6.3.5.2). Catalysed by GMP synthase (glutamine-hydrolysing): BGK56_03975.
(3) GMP <=> GDP. ATP + GMP <=> ADP + GDP (R00332, EC 2.7.4.8). Catalysed by guanylate kinase: BGK56_12050.
(4) GDP <=> GTP. ATP + GDP <=> ADP + GTP (R00330, EC 2.7.4.6). Catalysed by nucleoside-diphosphate kinase: BGK56_06310.

Pyrimidine ribonucleotide biosynthesis, UMP => UDP/UTP,CDP/CTP (module M00052, complete in this genome)
(1) UMP <=> UDP. ATP + UMP <=> ADP + UDP (R00158, EC 2.7.4.22). Catalysed by uridylate kinase: BGK56_17830.
(2) UDP <=> UTP. ATP + UDP <=> ADP + UTP (R00156, EC 2.7.4.6). Catalysed by nucleoside-diphosphate kinase: BGK56_06310.
(3) UTP => CTP. ATP + UTP + Ammonia <=> ADP + Orthophosphate + CTP (R00571, EC 6.3.4.2). Catalysed by CTP synthase: BGK56_07910. Alternatively: ATP + UTP + L-Glutamine + H2O <=> ADP + Orthophosphate + CTP + L-Glutamate (R00573, EC 6.3.4.2). Catalysed by CTP synthase: BGK56_07910.
(4) CTP <=> CDP. ATP + CDP <=> ADP + CTP (R00570, EC 2.7.4.6). Catalysed by nucleoside-diphosphate kinase: BGK56_06310.

Adenine ribonucleotide biosynthesis, IMP => ADP,ATP (module M00049, complete in this genome)
(1) IMP => N6-(1,2-Dicarboxyethyl)-AMP. GTP + IMP + L-Aspartate <=> GDP + Orthophosphate + N6-(1,2-Dicarboxyethyl)-AMP (R01135, EC 6.3.4.4). Catalysed by adenylosuccinate synthase: BGK56_14875.
(2) N6-(1,2-Dicarboxyethyl)-AMP => AMP. N6-(1,2-Dicarboxyethyl)-AMP <=> Fumarate + AMP (R01083, EC 4.3.2.2). Catalysed by adenylosuccinate lyase: BGK56_04810, BGK56_12895.
(3) AMP <=> ADP. ATP + AMP <=> 2 ADP (R00127, EC 2.7.4.3). Catalysed by adenylate kinase: BGK56_07830.
(4) ADP <=> ATP. ATP + NDP <=> ADP + Nucleoside triphosphate (R00331, EC 2.7.4.6). Catalysed by nucleoside-diphosphate kinase: BGK56_06310.

Adenine ribonucleotide degradation, AMP => Urate (module M00958, partly present)
(1) AMP => IMP. Reaction R00181.
(2) IMP => Inosine. IMP + H2O <=> Inosine + Orthophosphate (R01126, EC 3.1.3.5). Catalysed by 5'/3'-nucleotidase: BGK56_08430; 5'-nucleotidase / UDP-sugar diphosphatase: ushA (BGK56_07795).
(3) From the substrate of step 1: AMP => Adenosine. AMP + H2O <=> Adenosine + Orthophosphate (R00183, EC 3.1.3.5). Catalysed by 5'/3'-nucleotidase: BGK56_08430; 5'-nucleotidase / UDP-sugar diphosphatase: ushA.
(4) Adenosine => Inosine. Adenosine + H2O <=> Inosine + Ammonia (R01560, EC 3.5.4.4). Catalysed by adenosine deaminase: BGK56_03320; purine-nucleoside/S-methyl-5'-thioadenosine phosphorylase / adenosine deaminase: BGK56_08580.
(5) Inosine <=> Hypoxanthine. Inosine + Orthophosphate <=> Hypoxanthine + alpha-D-Ribose 1-phosphate (R01863, EC 2.4.2.1). Catalysed by purine-nucleoside phosphorylase: BGK56_13630; purine-nucleoside phosphorylase: BGK56_10465; purine-nucleoside/S-methyl-5'-thioadenosine phosphorylase / adenosine deaminase: BGK56_08580.
(6) Hypoxanthine => Xanthine. Reaction R01768 or R01769.
(7) Xanthine => Urate. Reaction R02103 or R02107.

Guanine ribonucleotide degradation, GMP => Urate (module M00959, partly present)
(1) GMP => Guanosine. GMP + H2O <=> Guanosine + Orthophosphate (R01227, EC 3.1.3.5). Catalysed by 5'/3'-nucleotidase: BGK56_08430; 5'-nucleotidase / UDP-sugar diphosphatase: ushA.
(2) Guanosine <=> Guanine. Guanosine + Orthophosphate <=> Guanine + alpha-D-Ribose 1-phosphate (R02147, EC 2.4.2.1). Catalysed by purine-nucleoside phosphorylase: BGK56_13630; purine-nucleoside phosphorylase: BGK56_10465; purine-nucleoside/S-methyl-5'-thioadenosine phosphorylase / adenosine deaminase: BGK56_08580.
(3) Guanine => Xanthine. Guanine + H2O <=> Xanthine + Ammonia (R01676, EC 3.5.4.3). Catalysed by guanine deaminase: BGK56_09605.
(4) Xanthine => Urate. Reaction R02103 or R02107.

Further reactions
  AMP => Adenine. AMP + H2O <=> Adenine + D-Ribose 5-phosphate (R00182, EC 3.2.2.4). Catalysed by AMP nucleosidase: BGK56_02665; pyrimidine/purine-5'-nucleotide nucleosidase: BGK56_17415.
  Adenine <=> AMP. AMP + Diphosphate <=> Adenine + 5-Phospho-alpha-D-ribose 1-diphosphate (R00190, EC 2.4.2.7). Catalysed by adenine phosphoribosyltransferase: BGK56_07855.
  Adenine => Hypoxanthine. Adenine + H2O <=> Hypoxanthine + Ammonia (R01244, EC 3.5.4.2). Catalysed by adenine deaminase: BGK56_08290.
  Hypoxanthine => IMP. IMP + Diphosphate <=> Hypoxanthine + 5-Phospho-alpha-D-ribose 1-diphosphate (R01132, EC 2.4.2.8). Catalysed by hypoxanthine phosphoribosyltransferase: BGK56_08085.
  dGTP => Deoxyguanosine. dGTP + H2O <=> Deoxyguanosine + Triphosphate (R01856, EC 3.1.5.1). Catalysed by dGTPase: BGK56_07935.
  dGMP => Deoxyguanosine. dGMP + H2O <=> Deoxyguanosine + Orthophosphate (R01968, EC 3.1.3.5, 3.1.3.89). Catalysed by 5'/3'-nucleotidase: BGK56_08430; 5'-deoxynucleotidase: BGK56_05750; 5'-nucleotidase / UDP-sugar diphosphatase: ushA.
  Deoxyguanosine <=> Guanine. Deoxyguanosine + Orthophosphate <=> Guanine + 2-Deoxy-D-ribose 1-phosphate (R01969, EC 2.4.2.1). Catalysed by purine-nucleoside phosphorylase: BGK56_13630; purine-nucleoside phosphorylase: BGK56_10465.
  Guanine => GMP. GMP + Diphosphate <=> Guanine + 5-Phospho-alpha-D-ribose 1-diphosphate (R01229, EC 2.4.2.22, 2.4.2.8). Catalysed by hypoxanthine phosphoribosyltransferase: BGK56_08085; xanthine phosphoribosyltransferase: BGK56_08750.
  dGMP <=> dGDP. ATP + dGMP <=> ADP + dGDP (R02090, EC 2.7.4.8). Catalysed by guanylate kinase: BGK56_12050.
  CMP => Cytosine. CMP + H2O <=> Cytosine + D-Ribose 5-phosphate (R00510, EC 3.2.2.10). Catalysed by pyrimidine/purine-5'-nucleotide nucleosidase: BGK56_17415.
  Uracil => UMP. UMP + Diphosphate <=> Uracil + 5-Phospho-alpha-D-ribose 1-diphosphate (R00966, EC 2.4.2.9). Catalysed by uracil phosphoribosyltransferase: BGK56_04155.
  UMP => Uridine. UMP + H2O <=> Uridine + Orthophosphate (R00963, EC 3.1.3.5). Catalysed by 5'/3'-nucleotidase: BGK56_08430; 5'-nucleotidase / UDP-sugar diphosphatase: ushA.
  Uridine => UMP. ATP + Uridine <=> ADP + UMP (R00964, EC 2.7.1.48). Catalysed by uridine kinase: BGK56_19050.
  UMP => Uracil. UMP + H2O <=> Uracil + D-Ribose 5-phosphate (R12955, EC 3.2.2.10). Catalysed by pyrimidine/purine-5'-nucleotide nucleosidase: BGK56_17415.
  Uridine => UMP. GTP + Uridine <=> GDP + UMP (R00968, EC 2.7.1.48). Catalysed by uridine kinase: BGK56_19050.
  Uridine => Uracil. Uridine + H2O <=> Uracil + D-Ribose (R01080, EC 3.2.2.3). Catalysed by inosine/uridine nucleosidase: rihB (BGK56_10690), rihB (BGK56_11035).
  Uridine <=> Uracil. Uridine + Orthophosphate <=> Uracil + alpha-D-Ribose 1-phosphate (R01876, EC 2.4.2.3). Catalysed by uridine phosphorylase: BGK56_10870.
  CMP => Cytidine. CMP + H2O <=> Cytidine + Orthophosphate (R00511, EC 3.1.3.5). Catalysed by 5'/3'-nucleotidase: BGK56_08430; 5'-nucleotidase / UDP-sugar diphosphatase: ushA.
  Cytidine => CMP. ATP + Cytidine <=> ADP + CMP (R00513, EC 2.7.1.48). Catalysed by uridine kinase: BGK56_19050.
  CMP <=> CDP. ATP + CMP <=> ADP + CDP (R00512, EC 2.7.4.25). Catalysed by CMP/dCMP kinase: BGK56_19460.
  Cytidine => CMP. GTP + Cytidine <=> GDP + CMP (R00517, EC 2.7.1.48). Catalysed by uridine kinase: BGK56_19050.
  Cytidine => Uridine. Cytidine + H2O <=> Uridine + Ammonia (R01878, EC 3.5.4.5). Catalysed by cytidine deaminase: BGK56_02715, BGK56_18985.
  dUMP => dUDP. ATP + dUMP <=> ADP + dUDP (R02098, EC 2.7.4.9). Catalysed by dTMP kinase: BGK56_04980.
  dUMP => Deoxyuridine. dUMP + H2O <=> Deoxyuridine + Orthophosphate (R02102, EC 3.1.3.5, 3.1.3.89). Catalysed by 5'/3'-nucleotidase: BGK56_08430; 5'-deoxynucleotidase: BGK56_05750; 5'-nucleotidase / UDP-sugar diphosphatase: ushA.
  Deoxyuridine => dUMP. ATP + Deoxyuridine <=> ADP + dUMP (R02099, EC 2.7.1.21). Catalysed by thymidine kinase: BGK56_03610.
  dCMP => Deoxycytidine. dCMP + H2O <=> Deoxycytidine + Orthophosphate (R01664, EC 3.1.3.5, 3.1.3.89). Catalysed by 5'/3'-nucleotidase: BGK56_08430; 5'-deoxynucleotidase: BGK56_05750; 5'-nucleotidase / UDP-sugar diphosphatase: ushA.
  dCMP <=> dCDP. ATP + dCMP <=> ADP + dCDP (R01665, EC 2.7.4.25). Catalysed by CMP/dCMP kinase: BGK56_19460.
  Deoxycytidine => Deoxyuridine. Deoxycytidine + H2O <=> Deoxyuridine + Ammonia (R02485, EC 3.5.4.5). Catalysed by cytidine deaminase: BGK56_02715, BGK56_18985.
  dCTP => dUTP. dCTP + H2O <=> dUTP + Ammonia (R02325, EC 3.5.4.13). Catalysed by dCTP deaminase: BGK56_19055.
  dTMP => Thymidine. dTMP + H2O <=> Thymidine + Orthophosphate (R01569, EC 3.1.3.5, 3.1.3.89). Catalysed by 5'/3'-nucleotidase: BGK56_08430; 5'-deoxynucleotidase: BGK56_05750; 5'-nucleotidase / UDP-sugar diphosphatase: ushA.
  Thymidine => dTMP. ATP + Thymidine <=> ADP + dTMP (R01567, EC 2.7.1.21). Catalysed by thymidine kinase: BGK56_03610.
  dTMP => Thymine. dTMP + H2O <=> Thymine + 2-Deoxy-D-ribose 1-phosphate (R12956, EC 3.2.2.10). Catalysed by pyrimidine/purine-5'-nucleotide nucleosidase: BGK56_17415.
  Thymidine <=> Thymine. Thymidine + Orthophosphate <=> Thymine + 2-Deoxy-D-ribose 1-phosphate (R01570, EC 2.4.2.4). Catalysed by thymidine phosphorylase: BGK56_10475.
  dTTP => dTMP. dTTP + H2O <=> dTMP + Diphosphate (R11323, EC 3.6.1.9). Catalysed by nucleoside triphosphate diphosphatase: BGK56_07920.
  Inosine <=> IMP. ATP + Inosine <=> ADP + IMP (R01131, EC 2.7.1.73). Catalysed by inosine kinase: BGK56_07815.
  Inosine => Hypoxanthine. Inosine + H2O <=> Hypoxanthine + D-Ribose (R01770, EC 3.2.2.2). Catalysed by inosine/uridine nucleosidase: rihB.
  Adenosine <=> Adenine. Adenosine + Orthophosphate <=> Adenine + alpha-D-Ribose 1-phosphate (R01561, EC 2.4.2.1). Catalysed by purine-nucleoside phosphorylase: BGK56_13630; purine-nucleoside phosphorylase: BGK56_10465; purine-nucleoside/S-methyl-5'-thioadenosine phosphorylase / adenosine deaminase: BGK56_08580.
  Xanthine => Xanthosine 5'-phosphate. Xanthosine 5'-phosphate + Diphosphate <=> Xanthine + 5-Phospho-alpha-D-ribose 1-diphosphate (R02142, EC 2.4.2.22, 2.4.2.8). Catalysed by hypoxanthine phosphoribosyltransferase: BGK56_08085; xanthine phosphoribosyltransferase: BGK56_08750.
  Xanthosine 5'-phosphate => Xanthosine. Xanthosine 5'-phosphate + H2O <=> Xanthosine + Orthophosphate (R02719, EC 3.1.3.5). Catalysed by 5'/3'-nucleotidase: BGK56_08430; 5'-nucleotidase / UDP-sugar diphosphatase: ushA.
  Xanthosine <=> Xanthine. Xanthosine + Orthophosphate <=> Xanthine + alpha-D-Ribose 1-phosphate (R02297, EC 2.4.2.1). Catalysed by purine-nucleoside phosphorylase: BGK56_13630; purine-nucleoside phosphorylase: BGK56_10465.
  ATP => AMP. ATP + H2O <=> AMP + Diphosphate (R00087, EC 3.6.1.9). Catalysed by nucleoside triphosphate diphosphatase: BGK56_07920.
  ATP => dATP. ATP + Formate <=> dATP + CO2 + H2O (R11634, EC 1.1.98.6). Catalysed by ribonucleoside-triphosphate reductase (formate): BGK56_15250.
  GTP => GMP. GTP + H2O <=> GMP + Diphosphate (R00426, EC 3.6.1.9). Catalysed by nucleoside triphosphate diphosphatase: BGK56_07920.
  GTP => dGTP. GTP + Formate <=> dGTP + CO2 + H2O (R11633, EC 1.1.98.6). Catalysed by ribonucleoside-triphosphate reductase (formate): BGK56_15250.
  UTP => UMP. UTP + H2O <=> UMP + Diphosphate (R00662, EC 3.6.1.9). Catalysed by nucleoside triphosphate diphosphatase: BGK56_07920.
  UTP => dUTP. UTP + Formate <=> dUTP + CO2 + H2O (R11635, EC 1.1.98.6). Catalysed by ribonucleoside-triphosphate reductase (formate): BGK56_15250.
  CTP => CMP. CTP + H2O <=> CMP + Diphosphate (R00515, EC 3.6.1.9). Catalysed by nucleoside triphosphate diphosphatase: BGK56_07920.
  CTP => dCTP. CTP + Formate <=> dCTP + CO2 + H2O (R11636, EC 1.1.98.6). Catalysed by ribonucleoside-triphosphate reductase (formate): BGK56_15250.
  Guanosine <=> GMP. ATP + Guanosine <=> ADP + GMP (R01228, EC 2.7.1.73). Catalysed by inosine kinase: BGK56_07815.
  XTP => Xanthosine 5'-phosphate. XTP + H2O <=> Xanthosine 5'-phosphate + Diphosphate (R02720, EC 3.6.1.66). Catalysed by XTP/dITP diphosphohydrolase: BGK56_08910.
  dIDP <=> dITP. ATP + dIDP <=> ADP + dITP (R03530, EC 2.7.4.6). Catalysed by nucleoside-diphosphate kinase: BGK56_06310.
  dITP => 2'-Deoxyinosine 5'-phosphate. dITP + H2O <=> 2'-Deoxyinosine 5'-phosphate + Diphosphate (R03531, EC 3.6.1.66). Catalysed by XTP/dITP diphosphohydrolase: BGK56_08910.
  2'-Deoxyinosine 5'-phosphate => Deoxyinosine. 2'-Deoxyinosine 5'-phosphate + H2O <=> Deoxyinosine + Orthophosphate (R12958, EC 3.1.3.5, 3.1.3.89). Catalysed by 5'/3'-nucleotidase: BGK56_08430; 5'-deoxynucleotidase: BGK56_05750; 5'-nucleotidase / UDP-sugar diphosphatase: ushA.
  Deoxyinosine <=> Hypoxanthine. Deoxyinosine + Orthophosphate <=> Hypoxanthine + 2-Deoxy-D-ribose 1-phosphate (R02748, EC 2.4.2.1). Catalysed by purine-nucleoside phosphorylase: BGK56_13630; purine-nucleoside phosphorylase: BGK56_10465.
  XTP => XDP. XTP + H2O <=> XDP + Orthophosphate (R12589, EC 3.6.1.73). Catalysed by inosine/xanthosine triphosphatase: BGK56_10385.
  ITP => IDP. ITP + H2O <=> IDP + Orthophosphate (R00719, EC 3.6.1.73). Catalysed by inosine/xanthosine triphosphatase: BGK56_10385.
  IDP <=> ITP. ATP + IDP <=> ADP + ITP (R00722, EC 2.7.4.6). Catalysed by nucleoside-diphosphate kinase: BGK56_06310.
  dAMP <=> dADP. ATP + dAMP <=> ADP + dADP (R01547, EC 2.7.4.3). Catalysed by adenylate kinase: BGK56_07830.
  dAMP => Deoxyadenosine. dAMP + H2O <=> Deoxyadenosine + Orthophosphate (R02088, EC 3.1.3.5, 3.1.3.89). Catalysed by 5'/3'-nucleotidase: BGK56_08430; 5'-deoxynucleotidase: BGK56_05750; 5'-nucleotidase / UDP-sugar diphosphatase: ushA.
  Deoxyadenosine => Deoxyinosine. Deoxyadenosine + H2O <=> Deoxyinosine + Ammonia (R02556, EC 3.5.4.4). Catalysed by adenosine deaminase: BGK56_03320.
  Deoxyadenosine <=> Adenine. Deoxyadenosine + Orthophosphate <=> Adenine + 2-Deoxy-D-ribose 1-phosphate (R02557, EC 2.4.2.1). Catalysed by purine-nucleoside phosphorylase: BGK56_13630; purine-nucleoside phosphorylase: BGK56_10465.

Modules complete in this genome
  Adenine ribonucleotide biosynthesis, IMP => ADP,ATP (M00049)
  Guanine ribonucleotide biosynthesis, IMP => GDP,GTP (M00050)
  Pyrimidine ribonucleotide biosynthesis, UMP => UDP/UTP,CDP/CTP (M00052)
  Deoxyribonucleotide biosynthesis, ADP/GDP/CDP/UDP => dATP/dGTP/dCTP/dUTP (M00053)
  Pyrimidine deoxyribonucleotide biosynthesis, UDP => dTTP (M00938)
